De Novo Triacylglycerol Biosynthesis TG(20:0/a-21:0/a-21:0) (SMP0109331, PW110374)

Organism: Bos taurus
Category: Metabolic

Summary:
A triglyceride (TG, triacylglycerol, TAG, or triacylglyceride) is an ester derived from glycerol and three fatty acids. Triglycerides are the main constituents of body fat in humans and other animals, as well as vegetable fat. They are also present in the blood to enable the bidirectional transference of adipose fat and blood glucose from the liver, and are a major component of human skin oils (Wikipedia). De novo biosynthesis of triglycerides is also known as the phosphatidic acid pathway, and it is mainly associated with the liver and adipose tissue. All membrane-localized enzymes are coloured dark green in the image. First, dihydroxyacetone phosphate (or glycerone phosphate) from glycolysis is used by the cytosolic enzyme glycerol-3-phosphate dehydrogenase [NAD(+)] to synthesize sn-glycerol 3-phosphate. Second, the mitochondrial outer membrane enzyme glycerol-3-phosphate acyltransferase esterifies an acyl-group to the sn-1 position of sn-glycerol 3-phosphate to form 1-acyl-sn-glycerol 3-phosphate (lysophosphatidic acid or LPA). The next three steps are localized to the endoplasmic reticulum membrane. The enzyme 1-acyl-sn-glycerol-3-phosphate acyltransferase converts LPA into phosphatidic acid (1,2-diacyl-sn-glycerol 3-phosphate) by esterifying an acyl-group to the sn-2 position of the glycerol backbone. Next, magnesium-dependent phosphatidate phosphatase catalyzes the conversion of phosphatidic acid into diacylglycerol. Last, the enzyme diacylglycerol O-acyltransferase synthesizes triacylglycerol from diacylglycerol and a fatty acyl-CoA.

Reactions:
1. NADH + Dihydroxyacetone phosphate + Hydrogen Ion => NAD + Glycerol 3-phosphate; catalysed by Glycerol-3-phosphate dehydrogenase [NAD(+)], cytoplasmic (GPD1)
2. Eicosanoyl-CoA + Glycerol 3-phosphate => Coenzyme A + LPA(20:0/0:0); catalysed by Dihydroxyacetone phosphate acyltransferase (GNPAT)
3. Transport: LPA(20:0/0:0) [Mitochondrial Outer Membrane] => LPA(20:0/0:0) [Endoplasmic Reticulum Membrane]
4. LPA(20:0/0:0) + Anteisoheneicosanoyl-CoA => Coenzyme A + PA(20:0/a-21:0); catalysed by 1-acyl-sn-glycerol-3-phosphate acyltransferase alpha (AGPAT1)
5. Water + PA(20:0/a-21:0) => DG(20:0/a-21:0/0:0) + Phosphate; catalysed by Lipin 1 (LPIN1)
6. Anteisoheneicosanoyl-CoA + DG(20:0/a-21:0/0:0) => Coenzyme A + TG(20:0/a-21:0/a-21:0); catalysed by Diacylglycerol O-acyltransferase 1 (DGAT1)

Linked pathways:
Glycolysis via Dihydroxyacetone phosphate

Proteins:
Glycerol-3-phosphate dehydrogenase [NAD(+)], cytoplasmic (GPD1, Q5EA88); Dihydroxyacetone phosphate acyltransferase (GNPAT, A4IF87); Lipin 1 (LPIN1, E1BPE8); Diacylglycerol O-acyltransferase 1 (DGAT1, Q8MK44); 1-acyl-sn-glycerol-3-phosphate acyltransferase alpha (AGPAT1, Q95JH2)

Metabolites:
Anteisoheneicosanoyl-CoA; Coenzyme A; DG(20:0/a-21:0/0:0); Dihydroxyacetone phosphate; Eicosanoyl-CoA; Glycerol 3-phosphate; Hydrogen Ion; LPA(20:0/0:0); NAD; NADH; PA(20:0/a-21:0); Phosphate; TG(20:0/a-21:0/a-21:0); Water